One subsystem of SRR9275431.asm1 (Gibbons-Lab/2021_microbiome_course_data), a genome-scale metabolic model of an organism or community that the file does not name: 4 reactions and 3 genes.
The model file names no subsystems; reactions are grouped by the subsystem or pathway that their identifiers have in BiGG, VMH, KEGG or MetaCyc, so a group may be only a fragment of its pathway.

- 2 Ferrocytochrome C [cytosol] + 4 H+ [cytosol] + 0.5 O2 [cytosol] => 2 Ferricytochrome c [cytosol] + H2O [cytosol] + 2 H+ [periplasm]. Cytochrome-c oxidase (2 protons translocated) periplasm (EC 1.9.3.1), no gene assigned. MetaNetX MNXR138189.
- Ferricytochrome c + Ferrocytochrome c C42H53FeN8O6S2 <=> Ferricytochrome b + Ferrocytochrome C in the cytosol. Cytochrome b Cytochrome c electron transfer, encoded by k141_96_3. MetaNetX MNXR138199.
- 2 Ferricytochrome b [cytosol] + Menaquinol 8 [cytosol] => 2 Ferrocytochrome c C42H53FeN8O6S2 [cytosol] + 2 H+ [periplasm] + Menaquinone 8 [cytosol]. Cytochrome b Menaquinone oxidoreductase, no gene assigned. MetaNetX MNXR97034.
- FADH2 + Menaquinone 8 => FAD + Menaquinol 8 in the cytosol. Menaquinone:FAD oxidoreductase, encoded by k141_131_59 or (k141_131_59 and k141_131_60). MetaNetX MNXR99213.

Subsystem: Energy Metabolism